SRR22360827_bin.14 (ParkinsonLab/Chicken_microbiome): glucosylglycerol biosynthesis
Organism: an organism or community that the file does not name
5 reactions and 1 gene.
The model file names no subsystems; reactions are grouped by the subsystem or pathway that their identifiers have in BiGG, VMH, KEGG or MetaCyc, so a group may be only a fragment of its pathway.

1. alpha-D-Glucose 1-phosphate 1,6-phosphomutase, EC 5.4.2.2, 2.7.5.1
   Glucose-1-phosphate <=> D-glucose-6-phosphate  (cytosol)
   Genes: k141_68659_3118_1790

2. D-Ribose 1,5-phosphomutase, EC 5.4.2.2, 2.7.5.1
   Ribose 1-phosphate <=> ribose-5-phosphate  (cytosol)
   Genes: k141_68659_3118_1790

3. alpha-D-Hexose 1-phosphate 1,6-phosphomutase, EC 5.4.2.2, 2.7.5.1
   alpha-D-Hexose 1-phosphate <=> alpha-D-Hexose 6-phosphate  (cytosol)
   Genes: k141_68659_3118_1790

4. alpha-D-glucose 1,6-phosphomutase, EC 5.4.2.2, 2.7.5.1
   Glucose-1-phosphate <=> beta-D-Glucose 6-phosphate  (cytosol)
   Genes: k141_68659_3118_1790

5. D-Ribose 1,5-phosphomutase, EC 5.4.2.2, 2.7.5.1
   Ribose 1-phosphate <=> alpha-D-Ribose 5-phosphate  (cytosol)
   Genes: k141_68659_3118_1790